2702.495 (emmamglass/bacterialvaginosis_interactions): Fructose and mannose metabolism
Organism: Gardnerella vaginalis
3 reactions and 3 genes.
The model file names no subsystems; reactions are grouped by the subsystem or pathway that their identifiers have in BiGG, VMH, KEGG or MetaCyc, so a group may be only a fragment of its pathway.
Identifiers like actz:CWT12_07370 are KEGG genes, often of other species, which seem to stand in for this genome's matching genes.

1. D-Mannose 6-phosphate 1,6-phosphomutase (rxn32754_c), EC 5.4.2.8
   D-Mannose1-phosphate <=> D-mannose-6-phosphate  (cytosol)
   Genes: actz:CWT12_07370

2. D-Fructose 1-phosphate D-glyceraldehyde-3-phosphate-lyase (rxn38459_c), EC 4.1.2.13
   D-fructose-1-phosphate <=> D-Glyceraldehyde + Glycerone-phosphate  (cytosol)
   Genes: gva:HMPREF0424_0114

3. ATP:D-fructose 6-phosphotransferase (rxn32658_c), EC 2.7.1.1, 2.7.1.4
   ATP + D-Fructose <=> ADP + H+ + 6-O-phosphonato-beta-D-fructofuranose  (cytosol)
   Genes: gva:HMPREF0424_0462